Glycerolipid metabolism in Streptococcus agalactiae SA20-06
Subsystem of Path2Models BMID000000142572, a genome-scale metabolic model of Streptococcus agalactiae SA20-06. It holds 10 reactions and 11 genes.
The model assigns no subsystems; reactions are grouped by the KEGG pathway of their KEGG reaction, so a group may be only a fragment of its pathway. Arrows are two-way because the pipeline did not curate directions.

- H(+) + 3-phospho-D-glycerate + ADP <=> D-glycerate + ATP in the intracellular. ATP:(R)-glycerate 3-phosphotransferase (EC 2.7.1.31), encoded by SaSA20_0667.
- H(+) + UDP + 3-D-Glucosyl-1,2-diacylglycerol <=> UDP-D-glucose(2-) + 1,2-diacyl-sn-glycerol in the intracellular. UDPglucose:1,2-diacylglycerol 3-D-glucosyltransferase (EC 2.4.1.157), encoded by SaSA20_0587.
- H(+) + a 1,2-diacylglycerol-3-phosphate + ADP <=> ATP + 1,2-diacyl-sn-glycerol in the intracellular. ATP:1,2-diacylglycerol 3-phosphotransferase (EC 2.7.1.107), encoded by SaSA20_1231.
- 1,2-diacyl-sn-glycerol + phosphate <=> a 1,2-diacylglycerol-3-phosphate + H2O in the intracellular. 1,2-diacyl-sn-glycerol 3-phosphate phosphohydrolase (EC 3.1.3.4, 3.1.3.81), encoded by SaSA20_1231.
- a 1,2-diacylglycerol-3-phosphate + CoA <=> 1-acyl-sn-glycerol 3-phosphate + acyl-CoA in the intracellular. acyl-CoA:1-acyl-sn-glycerol-3-phosphate 2-O-acyltransferase (EC 2.3.1.51), encoded by SaSA20_0654.
- CoA + 1-acyl-sn-glycerol 3-phosphate <=> acyl-CoA + sn-glycerol 3-phosphate(2-) in the intracellular. acyl-CoA:sn-glycerol-3-phosphate 1-O-acyltransferase (EC 2.3.1.15), encoded by SaSA20_0021 or SaSA20_0977.
- H(+) + ADP + glycerone phosphate <=> ATP + glycerone in the intracellular. ATP:glycerone phosphotransferase (EC 2.7.1.29), encoded by SaSA20_1361 or SaSA20_1363 or SaSA20_1364.
- H(+) + NADH(2-) + glycerone <=> NAD(+) + alditol in the intracellular. glycerol:NAD+ 2-oxidoreductase (EC 1.1.1.1, 1.1.1.14, 1.1.1.287, 1.1.1.6, 1.1.99.22), encoded by SaSA20_1661.
- H(+) + glycerone + NADPH <=> NADP(+) + alditol in the intracellular. glycerol:NADP+ 2-oxidoreductase (glycerone-forming) (EC 1.1.1.-, 1.1.1.156), encoded by SaSA20_1661.
- 3-[alpha-D-galactosyl-(1->6)-beta-D-galactosyl]-1,2-diacyl-sn-glycerol + H2O <=> D-galactopyranose + 1,2-diacyl-3-beta-D-galactosyl-sn-glycerol in the intracellular. Digalactosyl-diacylglycerol galactohydrolase (EC 3.2.1.22), encoded by SaSA20_0415.

Genes: SaSA20_0667, SaSA20_0587, SaSA20_0654, SaSA20_0021, SaSA20_0977, SaSA20_1361, SaSA20_1363, SaSA20_1364, SaSA20_1661, SaSA20_0415, SaSA20_1231